AGORA2 Escherichia coli DEC9D: Vitamin B2 metabolism
Organism: Escherichia coli DEC9D
16 reactions and 19 genes.

1. 3,4-Dihydroxy-2-butanone-4-phosphate synthase (DB4PS), EC 4.1.99.12
   D-ribulose 5-phosphate(2-) → 3,4-dihydroxy-2-butanone 4-phosphate + Formate + H+  (cytosol)
   Genes: 868178.3.3859_6.peg

2. riboflavin synthase (RBFSa), EC 2.5.1.9
   4-(1-D-Ribitylamino)-5-aminouracil + 3,4-dihydroxy-2-butanone 4-phosphate → 6,7-Dimethyl-8-(1-D-ribityl)lumazine + 2 H2O + phosphate  (cytosol)
   Genes: 868178.3.673_8.peg

3. riboflavin synthase (RBFSb), EC 2.5.1.9
   2 6,7-Dimethyl-8-(1-D-ribityl)lumazine → 4-(1-D-Ribitylamino)-5-aminouracil + Riboflavin  (cytosol)
   Genes: 868178.3.2052_10.peg

4. CTP:riboflavin 5-phosphotransferase (RBF5PT)
   CTP + Riboflavin ⇌ CDP + FMN + H+  (cytosol)
   Genes: WP_001297158.1

5. Acid Phosphatase (FMN) (ACP1_FMN_), EC 3.1.3.2
   FMN + H2O → phosphate + Riboflavin  (cytosol)
   Genes: WP_000985541.1

6. Riboflavin Kinase (RBFK), EC 2.7.1.26
   ATP + Riboflavin → ADP + FMN + H+  (cytosol)
   Genes: 868178.3.5527_19_17.peg

7. FMN Adenylyltransferase (FMNAT), EC 2.7.7.2
   ATP + FMN + H+ → FAD + Diphosphate  (cytosol)
   Genes: 868178.3.5527_19_17.peg

8. FMN reductase (FMNRx), EC 1.5.1.29
   FMN + H+ + NADH → Reduced FMN + NAD+  (cytosol)
   Genes: BD26_RS19520 or WP_001028095.1

9. diaminohydroxyphosphoribosylaminopryrimidine deaminase (25drapp) (DHPPDA2), EC 3.5.4.26
   2,5-Diamino-6-(ribosylamino)-4-(3H)-pyrimidinone 5-phosphate + H2O + H+ → 5-Amino-6-(5-phosphoribosylamino)uracil + Ammonium  (cytosol)
   Genes: 868178.3.672_2_5.peg

10. 5-amino-6-(5-phosphoribosylamino)uracil reductase (APRAUR), EC 1.1.1.193
   5-Amino-6-(5-phosphoribosylamino)uracil + H+ + NADPH → 5-Amino-6-(5-phosphoribitylamino)uracil + NADP+  (cytosol)
   Genes: 868178.3.672_2_5.peg

11. pyrimidine phosphatase (PMDPHT), EC 3.1.3.-
   5-Amino-6-(5-phosphoribitylamino)uracil + H2O → 4-(1-D-Ribitylamino)-5-aminouracil + phosphate  (cytosol)

12. Ferroxidase (FERO), EC 1.16.3.1
   4 Fe2+ + 4 H+ + O2 → 4 Fe3+ + 2 H2O  (cytosol)
   Genes: BD26_RS20155

13. GTP cyclohydrolase II (GTPCII), EC 3.5.4.25
   GTP + 3 H2O → 2,5-Diamino-6-hydroxy-4-(5-phosphoribosylamino)-pyrimidine + Formate + 2 H+ + Diphosphate  (cytosol)
   Genes: 868178.3.1668.peg

14. diaminohydroxyphosphoribosylaminopyrimidine deaminase (DHPPDA), EC 3.5.4.26
   2,5-Diamino-6-hydroxy-4-(5-phosphoribosylamino)-pyrimidine + H2O + H+ → 5-Amino-6-(5-phosphoribosylamino)uracil + Ammonium  (cytosol)
   Genes: (BD26_RS22280 and BD26_RS22280) or (WP_001295158.1 or BD26_RS08965)

15. GTP diphosphokinase (GTPDPK), EC 2.7.6.5
   ATP + GTP → AMP + Guanosine 3-diphosphate 5-triphosphate + H+  (cytosol)
   Genes: BD26_RS09490 or BD26_RS04795 or WP_000226815.1

16. 5-Nucleotidase (dTMP) (NTD5_a), EC 3.1.3.35, 3.1.3.5, 3.1.3.89
   H2O + NMN → phosphate + N-Ribosylnicotinamide  (cytosol)
   Genes: BD26_RS21930 or BD26_RS0128150